Pathway: Ribosome - Neorhizobium sp. NCHU2750
KEGG pathway nen03010
Organism: Neorhizobium sp. NCHU2750 (Prokaryotes > Bacteria > Alphaproteobacteria > Neorhizobium)
Projected from a reference pathway through KEGG orthologs, so not all of it need apply to this organism.
Class: Genetic Information Processing > Translation

Genes:
- rpsA (NCHU2750_38660): 30S ribosomal protein S1 [K02945]
- rpsB (NCHU2750_20170): 30S ribosomal protein S2 [K02967]
- rpsC (NCHU2750_13800): 30S ribosomal protein S3 [K02982]
- rpsD (NCHU2750_15010): 30S ribosomal protein S4 [K02986]
- rpsE (NCHU2750_13910): 30s ribosomal protein S5 [K02988]
- rpsF (NCHU2750_10030): 30S ribosomal protein S6 [K02990]
- rpsG (NCHU2750_13700): 30S ribosomal protein S7 [K02992]
- rpsH (NCHU2750_13880): 30S ribosomal protein S8 [K02994]
- rpsI (NCHU2750_11290): 30S ribosomal protein S9 [K02996]
- rpsJ (NCHU2750_13730): 30S ribosomal protein S10 [K02946]
- rpsK (NCHU2750_13970): 30S ribosomal protein S11 [K02948]
- rpsL (NCHU2750_13690): 30S ribosomal protein S12 [K02950]
- rpsM (NCHU2750_13960): 30S ribosomal protein S13 [K02952]
- rpsN (NCHU2750_13870): 30S ribosomal protein S14 [K02954]
- rpsO (NCHU2750_38300): 30S ribosomal protein S15 [K02956]
- rpsP (NCHU2750_34930): 30S ribosomal protein S16 [K02959]
- rpsQ (NCHU2750_13830): 30S ribosomal protein S17 [K02961]
- rpsR (NCHU2750_10020): 30S ribosomal protein S18 [K02963]
- rpsS (NCHU2750_13780): 30S ribosomal protein S19 [K02965]
- rpsT (NCHU2750_41140): 30S ribosomal protein S20 [K02968]
- rpsU (NCHU2750_40210): 30S ribosomal protein S21 [K02970]
- rpsU (NCHU2750_19670): 30S ribosomal protein S21 [K02970]
- rpsU (NCHU2750_28800): 30S ribosomal protein S21 [K02970]
- rplA (NCHU2750_13620): 50S ribosomal protein L1 [K02863]
- rplB (NCHU2750_13770): 50S ribosomal protein L2 [K02886]
- rplC (NCHU2750_13740): 50S ribosomal protein L3 [K02906]
- rplD (NCHU2750_13750): 50S ribosomal protein L4 [K02926]
- rplE (NCHU2750_13860): 50S ribosomal protein L5 [K02931]
- rplF (NCHU2750_13890): 50S ribosomal protein L6 [K02933]
- rplL (NCHU2750_13640): 50S ribosomal protein L7/L12 [K02935]
- rplI (NCHU2750_10000): 50S ribosomal protein L9 [K02939]
- rplJ (NCHU2750_13630): 50S ribosomal protein L10 [K02864]
- rplK (NCHU2750_13610): 50S ribosomal protein L11 [K02867]
- rplM (NCHU2750_11300): 50S ribosomal protein L13 [K02871]
- rplN (NCHU2750_13840): 50S ribosomal protein L14 [K02874]
- rplO (NCHU2750_13930): 50S ribosomal protein L15 [K02876]
- rplP (NCHU2750_13810): 50S ribosomal protein L16 [K02878]
- rplQ (NCHU2750_13990): 50S ribosomal protein L17 [K02879]
- rplR (NCHU2750_13900): 50S ribosomal protein L18 [K02881]
- rplS (NCHU2750_34960): 50S ribosomal protein L19 [K02884]
- rplT (NCHU2750_40290): 50S ribosomal protein L20 [K02887]
- rplU (NCHU2750_36680): 50S ribosomal protein L21 [K02888]
- rplV (NCHU2750_13790): 50S ribosomal protein L22 [K02890]
- rplW (NCHU2750_13760): 50S ribosomal protein L23 [K02892]
- rplX (NCHU2750_13850): 50S ribosomal protein L24 [K02895]
- rplY (NCHU2750_22830): 50S ribosomal protein L25 [K02897]
- rpmA (NCHU2750_36690): 50S ribosomal protein L27 [K02899]
- rpmB (NCHU2750_33600): 50S ribosomal protein L28 [K02902]
- rpmC (NCHU2750_13820): 50S ribosomal protein L29 [K02904]
- rpmD (NCHU2750_13920): 50S ribosomal protein L30 [K02907]
- rpmE (NCHU2750_27280): 50S ribosomal protein L31 [K02909]
- rpmF (NCHU2750_35390): 50S ribosomal protein L32 [K02911]
- rpmG (NCHU2750_13060): 50S ribosomal protein L33 [K02913]
- rpmI (NCHU2750_40280): 50S ribosomal protein L35 [K02916]
- rpmJ (NCHU2750_27420): 50S ribosomal protein L36 [K02919]
- NCHU2750_r030: 16S ribosomal RNA [K01977]
- NCHU2750_r020: 23S ribosomal RNA [K01980]
- NCHU2750_r010: 5S ribosomal RNA [K01985]
